1350_or_mb1_mdr_rdr_dp_mb2_lib_bz_fix (JorgeAEP/JorgeEspejel_MasterThesis): Valine, leucine, and isoleucine metabolism
Organism: an organism or community that the file does not name
22 reactions and 18 genes.
The model file names no subsystems; reactions are grouped by the subsystem or pathway that their identifiers have in BiGG, VMH, KEGG or MetaCyc, so a group may be only a fragment of its pathway.

1. 3-hydroxyisobutyryl-CoA hydrolase (3HBCOAHL), EC 3.1.2.4
   (S)-3-Hydroxyisobutyryl-CoA + H2O → 3-Hydroxy-2-methylpropanoate + CoA + H+  (cytosol)
   Genes: PHODBB_02529

2. 3-hydroxyisobutyrate dehydrogenase (HIBDkt), EC 1.1.1.35
   3-Hydroxy-2-methylpropanoate + NAD+ → H+ + (S)-Methylmalonate semialdehyde + NADH  (cytosol)
   Genes: PHODBB_02331

3. Acyl CoA dehydrogenase  isobutyryl CoA (ACOADH2), EC 1.3.99.2
   2 Isobutyryl-CoA + O2 → 2 2-Methylprop-2-enoyl-CoA + 2 H2O  (cytosol)
   Genes: PHODBB_00730 or PHODBB_03220

4. Dihydroxy-acid dehydratase (2,3-dihydroxy-3-methylbutanoate) (DHAD1), EC 4.2.1.9
   (R)-2,3-Dihydroxy-3-methylbutanoate → 3-Methyl-2-oxobutanoate + H2O  (cytosol)
   Genes: PHODBB_00745 or PHODBB_01588

5. 2-isopropylmalate synthase (IPPS), EC 2.3.3.13
   3-Methyl-2-oxobutanoate + Acetyl-CoA + H2O → 3-Carboxy-3-hydroxy-4-methylpentanoate + CoA + H+  (cytosol)
   Genes: PHODBB_00250

6. 2-isopropylmalate hydratase (IPPMIb), EC 4.2.1.33
   2-Isopropylmaleate + H2O ⇌ 3-Carboxy-3-hydroxy-4-methylpentanoate  (cytosol)
   Genes: PHODBB_00708 and PHODBB_00709

7. Valine transaminase (VALTA), EC 2.6.1.42, 2.6.1.6
   2-Oxoglutarate + L-Valine ⇌ 3-Methyl-2-oxobutanoate + L-Glutamate  (cytosol)
   Genes: PHODBB_00733

8. Valine-pyruvate aminotransferase (VPAMTr), EC 2.6.1.66
   3-Methyl-2-oxobutanoate + L-Alanine ⇌ Pyruvate + L-Valine  (cytosol)
   Genes: PHODBB_00310

9. 2-aceto-2-hydroxybutanoate synthase (ACHBS), EC 2.2.1.6
   2-Oxobutanoate + H+ + Pyruvate → (S)-2-Aceto-2-hydroxybutanoate + CO2  (cytosol)
   Genes: PHODBB_00742 or PHODBB_00744 or PHODBB_01232

10. Ketol-acid reductoisomerase (2-Acetolactate) (KARA2), EC 1.1.1.86
   (S)-2-Aceto-2-hydroxybutanoate + H+ + NADPH ⇌ (R)-2,3-Dihydroxy-3-methylpentanoate + NADP+  (cytosol)
   Genes: PHODBB_00741

11. Dihydroxy-acid dehydratase (2,3-dihydroxy-3-methylpentanoate) (DHAD2), EC 4.2.1.9
   (R)-2,3-Dihydroxy-3-methylpentanoate → (S)-3-Methyl-2-oxopentanoate + H2O  (cytosol)
   Genes: PHODBB_00745 or PHODBB_01588

12. Isoleucine transaminase (ILETA), EC 2.6.1.42
   2-Oxoglutarate + L-Isoleucine ⇌ (S)-3-Methyl-2-oxopentanoate + L-Glutamate  (cytosol)
   Genes: PHODBB_00733

13. Leucine transaminase (LEUTA), EC 2.6.1.42, 2.6.1.6, 2.6.1.67
   2-Oxoglutarate + L-Leucine ⇌ 4-Methyl-2-oxopentanoate + L-Glutamate  (cytosol)
   Genes: PHODBB_00733

14. Acetolactate synthase (ACLS), EC 2.2.1.6
   H+ + 2 Pyruvate → (S)-2-Acetolactate + CO2  (cytosol)
   Genes: PHODBB_01232 or (PHODBB_00742 and PHODBB_00744)

15. Ketol-acid reductoisomerase (2,3-dihydroxy-3-methylbutanoate) (KARA1), EC 1.1.1.383, 1.1.1.86
   (R)-2,3-Dihydroxy-3-methylbutanoate + NADP+ ⇌ (S)-2-Acetolactate + H+ + NADPH  (cytosol)
   Genes: PHODBB_00741

16. 3-isopropylmalate dehydrogenase (IPMD), EC 1.1.1.85
   3-Carboxy-2-hydroxy-4-methylpentanoate + NAD+ → 3-Carboxy-4-methyl-2-oxopentanoate + H+ + NADH  (cytosol)
   Genes: PHODBB_00734

17. 2-Oxo-4-methyl-3-carboxypentanoate decarboxylation (OMCDC), EC 1.1.1.85
   3-Carboxy-4-methyl-2-oxopentanoate + H+ → 4-Methyl-2-oxopentanoate + CO2  (cytosol)
   Genes: none (spontaneous)

18. 3-isopropylmalate dehydratase (IPPMIa), EC 4.2.1.33
   3-Carboxy-2-hydroxy-4-methylpentanoate ⇌ 2-Isopropylmaleate + H2O  (cytosol)
   Genes: PHODBB_00708 and PHODBB_00709

19. Isovaleryl CoA synthetase (IVCS)
   3-Methylbutanoic acid + ATP + CoA → AMP + Isovaleryl-CoA + Diphosphate  (cytosol)

20. Methylmalonate semialdehyde dehydrogenase (MMSAD1), EC 1.2.1.27
   2-Methyl-3-oxopropanoate + CoA + NAD+ → CO2 + NADH + Propanoyl-CoA  (cytosol)
   Genes: PHODBB_02612

21. L-threonine deaminase (THRD_L), EC 4.3.1.19
   L-Threonine → 2-Oxobutanoate + Ammonium  (cytosol)
   Genes: PHODBB_01118

22. Isoleucine biosynthesi step i (ilvg)
   2-Oxobutanoate + Hydroxy ethyl Thiamin diphosphate → (S)-2-Aceto-2-hydroxybutanoate + Thiamine diphosphate  (cytosol)
   Genes: PHODBB_01232

Genes: PHODBB_02529, PHODBB_00742, PHODBB_00744, PHODBB_01232, PHODBB_00730, PHODBB_03220, PHODBB_00745, PHODBB_01588, PHODBB_02331, PHODBB_00733, PHODBB_00734, PHODBB_00708, PHODBB_00709, PHODBB_00250, PHODBB_00741, PHODBB_02612, PHODBB_01118, PHODBB_00310